SRR9222296.asm1 (Gibbons-Lab/2021_microbiome_course_data): Cell Envelope Biosynthesis
Organism: an organism or community that the file does not name
35 reactions and 30 genes.
The model file names no subsystems; reactions are grouped by the subsystem or pathway that their identifiers have in BiGG, VMH, KEGG or MetaCyc, so a group may be only a fragment of its pathway.

- (R)-3-Hydroxyoctanoyl-[acyl-carrier protein] -> H2O + Trans-Oct-2-enoyl-[acyl-carrier protein] in the cytosol. 3-hydroxyacyl-[acyl-carrier-protein] dehydratase (n-C8:0) (EC 2.3.1.-, 2.3.1.85, 2.3.1.86, 4.2.1.58, 4.2.1.59, 4.2.1.61), encoded by k79_73_228.
- H+ + NADH + Trans-Oct-2-enoyl-[acyl-carrier protein] -> NAD+ + Octanoyl-ACP (n-C8:0ACP) in the cytosol. Enoyl-[acyl-carrier-protein] reductase (NADH) (n-C8:0) (EC 2.3.1.-), encoded by k79_73_224 or k79_90_3.
- H2O + Octanoyl-ACP (n-C8:0ACP) -> Acyl carrier protein + H+ + Octanoate (n-C8:0) in the cytosol. Fatty-acyl-ACP hydrolase (EC 3.1.2.21), no gene assigned.
- Acyl carrier protein + ATP + Tetradecenoate (n-C14:1) -> AMP + Diphosphate + Cis-tetradec-7-enoyl-[acyl-carrier protein] (n-C14:1) in the cytosol. Acyl-[acyl-carrier-protein] synthetase  (n-C14:1) (EC 6.2.1.20), encoded by k79_73_119.
- Acyl carrier protein + ATP + Hexadecenoate (n-C16:1) -> AMP + Cis-hexadec-9-enoyl-[acyl-carrier protein] (n-C16:1) + Diphosphate in the cytosol. Acyl-[acyl-carrier-protein] synthetase  (n-C16:1), encoded by k79_73_119.
- Acyl carrier protein + ATP + Dodecanoate (n-C12:0) -> AMP + Dodecanoyl-ACP (n-C12:0ACP) + Diphosphate in the cytosol. Acyl-[acyl-carrier-protein] synthetase  (n-C12:0) (EC 6.2.1.), encoded by k79_73_119.
- Acyl carrier protein + ATP + Octanoate (n-C8:0) -> AMP + Octanoyl-ACP (n-C8:0ACP) + Diphosphate in the cytosol. Acyl-[acyl-carrier-protein] synthetase  (n-C8:0) (EC 6.2.1.), encoded by k79_73_119.
- H+ + NADPH + Trans-Oct-2-enoyl-[acyl-carrier protein] -> NADP+ + Octanoyl-ACP (n-C8:0ACP) in the cytosol. Enoyl-[acyl-carrier-protein] reductase (NADPH) (n-C8:0) (EC 2.3.1.86), encoded by k79_90_3.
- 2 D-Alanine + ATP <-> ADP + D-Alanyl-D-alanine + H+ + Phosphate in the cytosol. D-alanine-D-alanine ligase (reversible) (EC 6.3.2.4), encoded by k79_29_4 or k79_73_82.
- D-Alanyl-D-alanine + ATP + UDP-N-acetylmuramoyl-L-alanyl-D-gamma-glutamyl-meso-2,6-diaminopimelate -> ADP + H+ + Phosphate + UDP-N-acetylmuramoyl-L-alanyl-D-glutamyl-meso-2,6-diaminopimeloyl-D-alanyl-D-alanine in the cytosol. UDP-N-acetylmuramoyl-L-alanyl-D-glutamyl-meso-2,6-diaminopimeloyl-D-alanyl-D-alanine synthetase (EC 6.3.2.10), encoded by k79_32_22 or k79_52_44 or k79_73_80.
- Undecaprenyl phosphate + UDP-N-acetylmuramoyl-L-alanyl-D-glutamyl-meso-2,6-diaminopimeloyl-D-alanyl-D-alanine -> Undecaprenyl-diphospho-N-acetylmuramoyl-L-alanyl-D-glutamyl-meso-2,6-diaminopimeloyl-D-alanyl-D-alanine + UMP in the cytosol. Phospho-N-acetylmuramoyl-pentapeptide-transferase (meso-2,6-diaminopimelate) (EC 2.7.8.13), encoded by k79_69_33.
- UDP-N-acetyl-D-glucosamine + Undecaprenyl-diphospho-N-acetylmuramoyl-L-alanyl-D-glutamyl-meso-2,6-diaminopimeloyl-D-alanyl-D-alanine -> H+ + Undecaprenyl-diphospho-N-acetylmuramoyl-(N-acetylglucosamine)-L-ala-D-glu-meso-2,6-diaminopimeloyl-D-ala-D-ala + UDP in the cytosol. UDP-N-acetylglucosamine-N-acetylmuramyl-(pentapeptide)pyrophosphoryl-undecaprenol N-acetylglucosamine transferase (EC 2.4.1.227), encoded by k79_69_36 or k79_94_41.
- Dodecanoyl-CoA (n-C12:0CoA) + H2O -> CoA + Dodecanoate (n-C12:0) + H+ in the cytosol. Fatty-acid-CoA thioesterase (dodecanoate) (EC 3.1.2.2), no gene assigned.
- H2O + Tetradecanoyl-CoA (n-C14:0CoA) -> CoA + H+ + Tetradecanoate (n-C14:0) in the cytosol. Fatty-acid-CoA thioesterase (tetradecanoate) (EC 3.1.2.2), no gene assigned.
- H2O + Palmitoyl-CoA (n-C16:0CoA) -> CoA + H+ + Hexadecanoate (n-C16:0) in the cytosol. Fatty-acid-CoA thioesterase (hexadecanoate) (EC 3.1.2.2, 3.1.2.22), no gene assigned.
- H2O + Octadecenoyl-CoA (n-C18:1CoA) -> CoA + H+ + Octadecenoate (n-C18:1) in the cytosol. Fatty-acid-CoA thioesterase (octadecenoate), no gene assigned.
- ATP [cytosol] + CoA [cytosol] + H+ [periplasm] + Tetradecenoate (n-C14:1) [periplasm] -> AMP [cytosol] + H+ [cytosol] + Diphosphate [cytosol] + Tetradecenoyl-CoA (n-C14:1CoA) [cytosol]. Fatty-acid-CoA ligase (tetradecenoate transport via vectoral Co-A coupling), no gene assigned.
- H2O + Tetradecenoyl-CoA (n-C14:1CoA) -> CoA + H+ + Tetradecenoate (n-C14:1) in the cytosol. Fatty-acid-CoA thioesterase (tetradecenoate), no gene assigned.
- ATP [cytosol] + CoA [cytosol] + H+ [periplasm] + Hexadecenoate (n-C16:1) [periplasm] -> AMP [cytosol] + H+ [cytosol] + Hexadecenoyl-CoA (n-C16:1CoA) [cytosol] + Diphosphate [cytosol]. Fatty-acid-CoA ligase (hexadecenoate transport via vectoral Co-A coupling), no gene assigned.
- H2O + Hexadecenoyl-CoA (n-C16:1CoA) -> CoA + H+ + Hexadecenoate (n-C16:1) in the cytosol. Fatty-acid-CoA thioesterase (hexadecenoate), no gene assigned.
- Acetyl-CoA + D-Glucosamine 1-phosphate -> N-Acetyl-D-glucosamine 1-phosphate + CoA + H+ in the cytosol. Glucosamine-1-phosphate N-acetyltransferase (EC 2.3.1.157, 2.3.1.4), encoded by k79_79_18.
- N-Acetyl-D-glucosamine 1-phosphate + H+ + UTP -> Diphosphate + UDP-N-acetyl-D-glucosamine in the cytosol. UDP-N-acetylglucosamine diphosphorylase (EC 2.7.7.23), encoded by k79_79_18.
- Phosphoenolpyruvate + UDP-N-acetyl-D-glucosamine -> Phosphate + UDP-N-acetyl-3-O-(1-carboxyvinyl)-D-glucosamine in the cytosol. UDP-N-acetylglucosamine 1-carboxyvinyltransferase (EC 2.5.1.7), encoded by k79_37_49.
- H+ + NADPH + UDP-N-acetyl-3-O-(1-carboxyvinyl)-D-glucosamine -> NADP+ + UDP-N-acetylmuramate in the cytosol. UDP-N-acetylenolpyruvoylglucosamine reductase (EC 1.3.1.98), encoded by k79_69_37.
- L-Alanine + ATP + UDP-N-acetylmuramate -> ADP + H+ + Phosphate + UDP-N-acetylmuramoyl-L-alanine in the cytosol. UDP-N-acetylmuramoyl-L-alanine synthetase (EC 6.3.2.8), encoded by k79_22_73.
- ATP + D-Glutamate + UDP-N-acetylmuramoyl-L-alanine -> ADP + H+ + Phosphate + UDP-N-acetylmuramoyl-L-alanyl-D-glutamate in the cytosol. UDP-N-acetylmuramoyl-L-alanyl-D-glutamate synthetase (EC 6.3.2.9), encoded by k79_69_34.
- Meso-2,6-Diaminoheptanedioate + ATP + UDP-N-acetylmuramoyl-L-alanyl-D-glutamate -> ADP + H+ + Phosphate + UDP-N-acetylmuramoyl-L-alanyl-D-gamma-glutamyl-meso-2,6-diaminopimelate in the cytosol. UDP-N-acetylmuramoyl-L-alanyl-D-glutamyl-meso-2,6-diaminopimelate synthetase (EC 6.3.2.13), encoded by k79_99_1.
- D-Glucose 1-phosphate + H+ + UTP -> Diphosphate + UDPglucose in the cytosol. UTP-glucose-1-phosphate uridylyltransferase (irreversible) (EC 2.7.7.64, 2.7.7.9), encoded by k79_111_8 or k79_41_32 or k79_48_23 or (k79_41_32 and k79_48_23).
- D-Fructose 6-phosphate + L-Glutamine -> D-Glucosamine 6-phosphate + L-Glutamate in the cytosol. Glutamine-fructose-6-phosphate transaminase (EC 2.6.1.16), encoded by k79_73_67 or k79_79_7.
- D-Glucosamine 1-phosphate <-> D-Glucosamine 6-phosphate in the cytosol. Phosphoglucosamine mutase (EC 5.4.2.10), encoded by k79_0_9 or k79_73_66.
- D-Glutamate <-> L-Glutamate in the cytosol. Glutamate racemase (EC 5.1.1.3), encoded by k79_109_17.
- H2O + Undecaprenyl diphosphate -> H+ + Phosphate + Undecaprenyl phosphate in the cytosol. Undecaprenyl-diphosphatase, encoded by k79_112_7 or k79_96_1.
- H2O + Undecaprenyl diphosphate -> H+ + Phosphate + Undecaprenyl phosphate in the extracellular space. Undecaprenyl-diphosphatase (periplasm), encoded by k79_112_7.
- GDP-D-mannose + H2O -> GMP + 2 H+ + D-Mannose 1-phosphate in the cytosol. GDP-mannose phyrophosphatase (EC 3.6.1.-, 3.6.1.21), no gene assigned.
- GDP + H+ + D-Mannose 1-phosphate -> GDP-D-mannose + Phosphate in the cytosol. Mannose-1-phosphate guanylyltransferase (GDP) (EC 2.7.7.22), encoded by k79_111_2 or k79_56_19.